1261063.4 (emmamglass/Gardnerella_Pangenome): Propanoate metabolism
Organism: Gardnerella pickettii JCP8017B
5 reactions and 6 genes.
The model file names no subsystems; reactions are grouped by the subsystem or pathway that their identifiers have in BiGG, VMH, KEGG or MetaCyc, so a group may be only a fragment of its pathway.
Gene identifiers with a prefix, such as gvg:HMPREF0421_20527, appear to be sequence matches in KEGG and can belong to other species.

- 2-Hydroxybutyrate + NAD <-> NADH + H+ + 2-Oxobutyrate in the cytosol. 2-Hydroxybutyrate:NAD+ oxidoreductase (EC 1.1.1.27), encoded by gvg:HMPREF0421_20527 or gva:HMPREF0424_0663.
- CoA + 2-Oxobutyrate <-> Formate + Propionyl-CoA in the cytosol. 2-Oxobutanoate formate lyase (EC 2.3.1.-, 2.3.1.54), encoded by gvg:HMPREF0421_20633.
- Propionyl-CoA + Phosphate <-> Propionyl phosphate + CoA in the cytosol. PTAALT-RXN (EC 2.3.1.-, 2.3.1.222, 2.3.1.8), encoded by gvh:HMPREF9231_0975.
- Propionate + ATP <-> ADP + Propionyl phosphate in the cytosol. ATP:propanoate phosphotransferase (EC 2.7.2.1, 2.7.2.15), encoded by gvh:HMPREF9231_0976.
- 1,2-Propanediol + NAD <-> NADH + H+ + L-Lactaldehyde in the cytosol. Propane-1,2-diol:NAD+ oxidoreductase (EC 1.1.1.77), encoded by gvh:HMPREF9231_0868.